A KEGG organism pathway
Organism: Clostridium botulinum H04402 065 (Prokaryotes > Bacteria > Clostridia > Clostridium) (part 5 of 5)
Genes are placed on KEGG's reference pathway by orthology. The organism may not use every step.

[Further reactions]
Dopamine <=> 3,4-Dihydroxyphenylacetaldehyde. Dopamine + H2O + Oxygen <=> 3,4-Dihydroxyphenylacetaldehyde + Ammonia + Hydrogen peroxide (R04300, EC 1.4.3.4). Catalysed by monoamine oxidase: H04402_01267.
3-Methoxytyramine <=> 3-Methoxy-4-hydroxyphenylacetaldehyde. 3-Methoxytyramine + H2O + Oxygen <=> 3-Methoxy-4-hydroxyphenylacetaldehyde + Hydrogen peroxide + Ammonia (R04890, EC 1.4.3.4). Catalysed by monoamine oxidase: H04402_01267.
Propanoate <=> Propanoyl phosphate. ATP + Propanoate <=> ADP + Propanoyl phosphate (R01353, EC 2.7.2.1). Catalysed by acetate kinase: H04402_02486.
D-Tagatose 6-phosphate <=> D-Tagatose 1,6-bisphosphate. D-Tagatose 6-phosphate + ATP <=> D-Tagatose 1,6-bisphosphate + ADP (R03236, EC 2.7.1.11). Catalysed by 6-phosphofructokinase 1: H04402_03472.
D-Tagatose 1,6-bisphosphate <=> D-Glyceraldehyde 3-phosphate. D-Tagatose 1,6-bisphosphate <=> Glycerone phosphate + D-Glyceraldehyde 3-phosphate (R01069, EC 4.1.2.40). Catalysed by tagatose 1,6-diphosphate aldolase GatY/KbaY: H04402_02019.
D-Tagatose 6-phosphate <=> D-Tagatose 1,6-bisphosphate. CTP + D-Tagatose 6-phosphate <=> CDP + D-Tagatose 1,6-bisphosphate (R03237, EC 2.7.1.11). Catalysed by 6-phosphofructokinase 1: H04402_03472.
D-Tagatose 6-phosphate <=> D-Tagatose 1,6-bisphosphate. UTP + D-Tagatose 6-phosphate <=> UDP + D-Tagatose 1,6-bisphosphate (R03238, EC 2.7.1.11). Catalysed by 6-phosphofructokinase 1: H04402_03472.
D-Tagatose 6-phosphate <=> D-Tagatose 1,6-bisphosphate. ITP + D-Tagatose 6-phosphate <=> IDP + D-Tagatose 1,6-bisphosphate (R03239, EC 2.7.1.11). Catalysed by 6-phosphofructokinase 1: H04402_03472.
Glycerone <=> Glycerol. Glycerol + NAD+ <=> Glycerone + NADH + H+ (R01034, EC 1.1.1.6). Catalysed by glycerol dehydrogenase: H04402_01047, H04402_02025.
Agmatine <=> N-Carbamoylputrescine. Agmatine + H2O <=> N-Carbamoylputrescine + Ammonia (R01416, EC 3.5.3.12). Catalysed by agmatine deiminase: H04402_00962.
4-Aminobutyraldehyde <=> 4-Aminobutanoate. 4-Aminobutyraldehyde + NADP+ + H2O <=> 4-Aminobutanoate + NADPH + H+ (R01986, EC 1.2.1.3). Catalysed by aldehyde dehydrogenase (NAD+): H04402_01176.
4-Aminobutyraldehyde <=> 4-Aminobutanoate. 4-Aminobutyraldehyde + NAD+ + H2O <=> 4-Aminobutanoate + NADH + H+ (R02549, EC 1.2.1.3). Catalysed by aldehyde dehydrogenase (NAD+): H04402_01176.
Putrescine <=> N-Acetylputrescine. Acetyl-CoA + Putrescine <=> CoA + N-Acetylputrescine (R01154, EC 2.3.1.57). Catalysed by diamine N-acetyltransferase: H04402_01953.
L-Noradrenaline <=> 3,4-Dihydroxymandelaldehyde. L-Noradrenaline + H2O + Oxygen <=> 3,4-Dihydroxymandelaldehyde + Ammonia + Hydrogen peroxide (R02532, EC 1.4.3.4). Catalysed by monoamine oxidase: H04402_01267.
3,4-Dihydroxymandelaldehyde <=> L-Adrenaline. L-Adrenaline + H2O + Oxygen <=> 3,4-Dihydroxymandelaldehyde + Methylamine + Hydrogen peroxide (R02919, EC 1.4.3.4). Catalysed by monoamine oxidase: H04402_01267.
L-Metanephrine <=> 3-Methoxy-4-hydroxyphenylglycolaldehyde. L-Metanephrine + H2O + Oxygen <=> 3-Methoxy-4-hydroxyphenylglycolaldehyde + Hydrogen peroxide + Methylamine (R04894, EC 1.4.3.4). Catalysed by monoamine oxidase: H04402_01267.
3,4-Dihydroxymandelaldehyde <=> 3,4-Dihydroxyphenylethyleneglycol. 3,4-Dihydroxyphenylethyleneglycol + NAD+ <=> 3,4-Dihydroxymandelaldehyde + NADH + H+ (R04880, EC 1.1.1.1). Catalysed by acetaldehyde dehydrogenase / alcohol dehydrogenase: H04402_00353.
L-Normetanephrine <=> 3-Methoxy-4-hydroxyphenylglycolaldehyde. L-Normetanephrine + H2O + Oxygen <=> 3-Methoxy-4-hydroxyphenylglycolaldehyde + Ammonia + Hydrogen peroxide (R04893, EC 1.4.3.4). Catalysed by monoamine oxidase: H04402_01267.
Creatinine <=> N-Methylhydantoin. Creatinine + H2O <=> N-Methylhydantoin + Ammonia (R02922, EC 3.5.4.21). Catalysed by cytosine/creatinine deaminase: H04402_02088.
3'-Phosphoadenylyl sulfate <=> Adenylyl sulfate. 3'-Phosphoadenylyl sulfate + H2O <=> Adenylyl sulfate + Orthophosphate (R00508, EC 3.1.3.7). Catalysed by bifunctional oligoribonuclease and PAP phosphatase NrnA: H04402_02443.
UDP-L-arabinose <=> UDP-L-arabinofuranose (R09009, EC 5.4.99.9). Catalysed by UDP-galactopyranose mutase: H04402_02781.
sn-Glycerol 3-phosphate <=> Glycerone phosphate. sn-Glycerol 3-phosphate + NAD+ <=> Glycerone phosphate + NADH + H+ (R00842, EC 1.1.1.94). Catalysed by glycerol-3-phosphate dehydrogenase (NAD(P)+): H04402_02550.
sn-Glycerol 3-phosphate <=> Glycerone phosphate. sn-Glycerol 3-phosphate + NADP+ <=> Glycerone phosphate + NADPH + H+ (R00844, EC 1.1.1.94). Catalysed by glycerol-3-phosphate dehydrogenase (NAD(P)+): H04402_02550.
sn-Glycerol 3-phosphate <=> Glycerol. ATP + Glycerol <=> ADP + sn-Glycerol 3-phosphate (R00847, EC 2.7.1.30). Catalysed by glycerol kinase: H04402_02865.
sn-Glycerol 3-phosphate <=> Glycerone phosphate. sn-Glycerol 3-phosphate + FAD <=> Glycerone phosphate + FADH2 (R00848, EC 1.1.5.3). Catalysed by glycerol-3-phosphate dehydrogenase: H04402_01146, H04402_02258.
1,2-Diacyl-sn-glycerol <=> Phosphatidate. ATP + 1,2-Diacyl-sn-glycerol <=> ADP + Phosphatidate (R02240, EC 2.7.1.107). Catalysed by diacylglycerol kinase (ATP): H04402_03035.
1,2-Diacyl-sn-glycerol <=> 3-D-Glucosyl-1,2-diacylglycerol. UDP-glucose + 1,2-Diacyl-sn-glycerol <=> UDP + 3-D-Glucosyl-1,2-diacylglycerol (R02689, EC 2.4.1.315). Catalysed by processive 1,2-diacylglycerol beta-glucosyltransferase: H04402_00118.
3-D-Glucosyl-1,2-diacylglycerol <=> Diglucosyldiacylglycerol. 3-D-Glucosyl-1,2-diacylglycerol + UDP-glucose <=> Diglucosyldiacylglycerol + UDP (R04377, EC 2.4.1.315). Catalysed by processive 1,2-diacylglycerol beta-glucosyltransferase: H04402_00118.
Diglucosyldiacylglycerol <=> Glycerophosphoglycoglycerolipid. Phosphatidylglycerol + Diglucosyldiacylglycerol <=> 1,2-Diacyl-sn-glycerol + Glycerophosphoglycoglycerolipid (R05081, EC 2.7.8.20). Catalysed by lipoteichoic acid synthase: H04402_00654, H04402_02951.
alpha-Kojibiosyldiacylglycerol <=> Glycerophosphoglycoglycerolipid. Phosphatidylglycerol + alpha-Kojibiosyldiacylglycerol <=> 1,2-Diacyl-sn-glycerol + Glycerophosphoglycoglycerolipid (R10849, EC 2.7.8.20). Catalysed by lipoteichoic acid synthase: H04402_00654, H04402_02951.
N-Acetyl-D-glucosamine 6-phosphate <=> D-Glucosamine 6-phosphate. N-Acetyl-D-glucosamine 6-phosphate + H2O <=> D-Glucosamine 6-phosphate + Acetate (R02059, EC 3.5.1.25). Catalysed by N-acetylglucosamine-6-phosphate deacetylase: H04402_02914.
Taurocholate <=> Cholic acid. Taurocholate + H2O <=> Cholic acid + Taurine (R02797, EC 3.5.1.24). Catalysed by choloylglycine hydrolase: H04402_02216.
Glycocholate <=> Cholic acid. Glycocholate + H2O <=> Cholic acid + Glycine (R05835, EC 3.5.1.24). Catalysed by choloylglycine hydrolase: H04402_02216.
CDP-diacylglycerol <=> Phosphatidylglycerophosphate. CDP-diacylglycerol + sn-Glycerol 3-phosphate <=> CMP + Phosphatidylglycerophosphate (R01801, EC 2.7.8.5). Catalysed by CDP-diacylglycerol---glycerol-3-phosphate 3-phosphatidyltransferase: H04402_01095, H04402_02432.
Cardiolipin <=> Phosphatidylglycerol. 2 Phosphatidylglycerol <=> Cardiolipin + Glycerol (R07390, EC 2.7.8.-). Catalysed by cardiolipin synthase A/B: H04402_02769.
D-Glucose 6-phosphate <=> D-Glucose. ATP + D-Glucose <=> ADP + D-Glucose 6-phosphate (R00299, EC 2.7.1.2). Catalysed by glucokinase: H04402_01673.
D-Glucose 6-phosphate <=> D-Fructose 6-phosphate (R00771, EC 5.3.1.9). Catalysed by glucose-6-phosphate isomerase: H04402_03364.
Cys-Gly <=> Glycine + L-Cysteine. Cys-Gly + H2O <=> L-Cysteine + Glycine (R00899, EC 3.4.13.-). Catalysed by dipeptidase D: H04402_01455, H04402_02246, H04402_02957.
R-S-Cysteinylglycine <=> S-Substituted L-cysteine. R-S-Cysteinylglycine + H2O <=> S-Substituted L-cysteine + Glycine (R04951, EC 3.4.13.-). Catalysed by dipeptidase D: H04402_01455, H04402_02246, H04402_02957.
L-Fuculose 1-phosphate <=> Glycerone phosphate. L-Fuculose 1-phosphate <=> Glycerone phosphate + (S)-Lactaldehyde (R02262, EC 4.1.2.17). Catalysed by L-fuculose-phosphate aldolase: H04402_01343.
Nitroalkane <=> Nitrite. Ethylnitronate + Oxygen + Reduced FMN <=> Acetaldehyde + Nitrite + FMN + H2O (R00025, EC 1.13.12.16). Catalysed by nitronate monooxygenase: H04402_03705.
Peptide <=> L-Proline. Peptide + H2O <=> L-Proline + Peptide (R00135, EC 3.4.11.5). Catalysed by proline iminopeptidase: H04402_02061.
4-Hydroxy-2-oxoglutarate <=> Glyoxylate. 4-Hydroxy-2-oxoglutarate <=> Pyruvate + Glyoxylate (R00470, EC 4.1.3.42). Catalysed by 2-dehydro-3-deoxyphosphogluconate aldolase / (4S)-4-hydroxy-2-oxoglutarate aldolase: H04402_00283.
L-Asparagine <=> L-Aspartate. ATP + L-Aspartate + Ammonia <=> AMP + Diphosphate + L-Asparagine (R00483, EC 6.3.1.1). Catalysed by aspartate--ammonia ligase: H04402_01574.
L-Asparagine <=> L-Aspartate. L-Asparagine + H2O <=> L-Aspartate + Ammonia (R00485, EC 3.5.1.1). Catalysed by L-asparaginase: H04402_02546.
ITP <=> IMP. ITP + H2O <=> IMP + Diphosphate (R00720, EC 3.6.1.66). Catalysed by XTP/dITP diphosphohydrolase: H04402_03347.
Ethanol <=> Acetaldehyde. Ethanol + NAD+ <=> Acetaldehyde + NADH + H+ (R00754, EC 1.1.1.1). Catalysed by acetaldehyde dehydrogenase / alcohol dehydrogenase: H04402_00353.
Maltose 6'-phosphate <=> D-Glucose 6-phosphate. H2O + Maltose 6'-phosphate <=> D-Glucose + D-Glucose 6-phosphate (R00838, EC 3.2.1.122). Catalysed by maltose-6'-phosphate glucosidase: H04402_00268, H04402_00280.
D-Sorbitol <=> D-Fructose. D-Sorbitol + NAD+ <=> D-Fructose + NADH + H+ (R00875, EC 1.1.1.14). Catalysed by L-iditol 2-dehydrogenase: H04402_02152, H04402_03519.
ADP-ribose <=> D-Ribose 5-phosphate. ADP-ribose + H2O <=> AMP + D-Ribose 5-phosphate (R01054, EC 3.6.1.13, 3.6.1.-). Catalysed by ADP-ribose diphosphatase: H04402_00493, H04402_01866.
Butanal <=> Butanoyl-CoA. Butanal + CoA + NAD+ <=> Butanoyl-CoA + NADH + H+ (R01172, EC 1.2.1.10). Catalysed by acetaldehyde dehydrogenase (acetylating): H04402_02113; acetaldehyde dehydrogenase / alcohol dehydrogenase: H04402_00353.
Butanoylphosphate <=> Butanoyl-CoA. Butanoyl-CoA + Orthophosphate <=> CoA + Butanoylphosphate (R01174, EC 2.3.1.19). Catalysed by phosphate butyryltransferase: H04402_03201, H04402_03528.
O-Acetyl-L-homoserine <=> L-Homocysteine. O-Acetyl-L-homoserine + Hydrogen sulfide <=> L-Homocysteine + Acetate (R01287, EC 2.5.1.49). Catalysed by O-acetylhomoserine (thiol)-lyase: H04402_01884.
2-Oxosuccinamate <=> Oxaloacetate. 2-Oxosuccinamate + H2O <=> Oxaloacetate + Ammonia (R00348, EC 3.5.1.3). Catalysed by omega-amidase: H04402_01816.
Phenyllactate <=> Phenylpyruvate. Phenyllactate + NAD+ <=> Phenylpyruvate + NADH + H+ (R01370, EC 1.1.1.110). Catalysed by aromatic 2-oxoacid reductase: H04402_03369.
5-Methylcytosine <=> Thymine. 5-Methylcytosine + H2O <=> Thymine + Ammonia (R01411, EC 3.5.4.1). Catalysed by cytosine/creatinine deaminase: H04402_02088.
Cob(I)alamin <=> Cobamide coenzyme. ATP + Cob(I)alamin <=> Triphosphate + Cobamide coenzyme (R01492, EC 2.5.1.17). Catalysed by cob(I)alamin adenosyltransferase: H04402_01023.
Deoxycytidine <=> dCMP. dCMP + H2O <=> Deoxycytidine + Orthophosphate (R01664, EC 3.1.3.5). Catalysed by 5'/3'-nucleotidase: H04402_00222.
Butanoylphosphate <=> Butanoic acid. ATP + Butanoic acid <=> ADP + Butanoylphosphate (R01688, EC 2.7.2.7). Catalysed by butyrate kinase: H04402_03527, H04402_03529.
Butanoic acid <=> Butanoyl-CoA. Butanoyl-CoA + Acetate <=> Butanoic acid + Acetyl-CoA (R01179, EC 2.8.3.8). Catalysed by acetate CoA/acetoacetate CoA-transferase alpha subunit: H04402_02933; acetate CoA/acetoacetate CoA-transferase beta subunit: H04402_02934.
(R)-S-Lactoylglutathione <=> (R)-Lactate. (R)-S-Lactoylglutathione + H2O <=> Glutathione + (R)-Lactate (R01736, EC 3.1.2.6). Catalysed by hydroxyacylglutathione hydrolase: H04402_03129.
O-Acetyl-L-homoserine <=> L-Homoserine. Acetyl-CoA + L-Homoserine <=> CoA + O-Acetyl-L-homoserine (R01776, EC 2.3.1.31). Catalysed by homoserine O-succinyltransferase/O-acetyltransferase: H04402_01882.
O-Acetyl-L-homoserine <=> L-Homocysteine. O-Acetyl-L-homoserine + Thiosulfate + Thioredoxin + H+ <=> L-Homocysteine + Sulfite + Thioredoxin disulfide + Acetate (R02026). Catalysed by O-acetylhomoserine (thiol)-lyase: H04402_01884.
Imidazole-4-acetaldehyde <=> Imidazole-4-acetate. Imidazole-4-acetaldehyde + NAD+ + H2O <=> Imidazole-4-acetate + NADH + H+ (R04065, EC 1.2.1.3). Catalysed by aldehyde dehydrogenase (NAD+): H04402_01176.
N-Methylhistamine <=> Methylimidazole acetaldehyde. N-Methylhistamine + H2O + Oxygen <=> Methylimidazole acetaldehyde + Ammonia + Hydrogen peroxide (R04674, EC 1.4.3.4). Catalysed by monoamine oxidase: H04402_01267.
(S)-Lactaldehyde <=> Methylglyoxal. (S)-Lactaldehyde + NADP+ <=> Methylglyoxal + NADPH + H+ (R02260, EC 1.1.1.283). Catalysed by methylglyoxal/glyoxal reductase: H04402_01053.
(S)-Lactaldehyde <=> Methylglyoxal. (S)-Lactaldehyde + NAD+ <=> Methylglyoxal + NADH + H+ (R10715, EC 1.1.1.6). Catalysed by glycerol dehydrogenase: H04402_01047, H04402_02025.
Nicotinamide-beta-riboside <=> Nicotinamide. Nicotinamide-beta-riboside + Orthophosphate <=> Nicotinamide + alpha-D-Ribose 1-phosphate (R02294, EC 2.4.2.1). Catalysed by purine-nucleoside phosphorylase: H04402_01861.
Nicotinamide-beta-riboside <=> Nicotinamide D-ribonucleotide. Nicotinamide D-ribonucleotide + H2O <=> Nicotinamide-beta-riboside + Orthophosphate (R02323, EC 3.1.3.5). Catalysed by 5'/3'-nucleotidase: H04402_00222.
Nicotinamide D-ribonucleotide <=> NAD+. NAD+ + H2O <=> AMP + Nicotinamide D-ribonucleotide (R00103, EC 3.6.1.22). Catalysed by NAD+ diphosphatase: H04402_00028.
Nicotinamide D-ribonucleotide <=> NAD+. ATP + Nicotinamide D-ribonucleotide <=> Diphosphate + NAD+ (R00137, EC 2.7.7.18). Catalysed by nicotinate-nucleotide adenylyltransferase: H04402_03078.
Deoxycytidine <=> Deoxyuridine. Deoxycytidine + H2O <=> Deoxyuridine + Ammonia (R02485, EC 3.5.4.5). Catalysed by cytidine deaminase: H04402_00244, H04402_03034.
Deoxyuridine <=> dUMP. ATP + Deoxyuridine <=> ADP + dUMP (R02099, EC 2.7.1.21). Catalysed by thymidine kinase: H04402_00127.
Deoxyuridine <=> dUMP. dUMP + H2O <=> Deoxyuridine + Orthophosphate (R02102, EC 3.1.3.5). Catalysed by 5'/3'-nucleotidase: H04402_00222.
Deoxyuridine <=> Uracil. Deoxyuridine + Orthophosphate <=> Uracil + 2-Deoxy-D-ribose 1-phosphate (R02484, EC 2.4.2.2, 2.4.2.1). Catalysed by pyrimidine-nucleoside phosphorylase: H04402_01860; purine-nucleoside phosphorylase: H04402_01861.
(R)-S-Lactoylglutathione <=> Methylglyoxal. (R)-S-Lactoylglutathione <=> Glutathione + Methylglyoxal (R02530, EC 4.4.1.5). Catalysed by lactoylglutathione lyase: H04402_02192.
beta-D-Fructose 6-phosphate <=> alpha-D-Glucose 6-phosphate. alpha-D-Glucose 6-phosphate <=> beta-D-Fructose 6-phosphate (R02740, EC 5.3.1.9). Catalysed by glucose-6-phosphate isomerase: H04402_03364.
2-Deoxy-D-ribose 5-phosphate <=> D-Glyceraldehyde 3-phosphate. 2-Deoxy-D-ribose 5-phosphate <=> D-Glyceraldehyde 3-phosphate + Acetaldehyde (R01066, EC 4.1.2.4). Catalysed by deoxyribose-phosphate aldolase: H04402_01629.
2-Deoxy-D-ribose 5-phosphate <=> Deoxyribose. 2-Deoxy-D-ribose 5-phosphate + ADP <=> Deoxyribose + ATP (R02750, EC 2.7.1.229). Catalysed by deoxyribokinase: H04402_01630.
3-Oxoacyl-[acyl-carrier protein] <=> (3R)-3-Hydroxyacyl-[acyl-carrier protein]. (3R)-3-Hydroxyacyl-[acyl-carrier protein] + NADP+ <=> 3-Oxoacyl-[acyl-carrier protein] + NADPH + H+ (R02767, EC 1.1.1.100). Catalysed by 3-oxoacyl-[acyl-carrier protein] reductase: H04402_00525, H04402_03699.
(3R)-3-Hydroxyacyl-[acyl-carrier protein] <=> trans-2,3-Dehydroacyl-[acyl-carrier protein]. (3R)-3-Hydroxyacyl-[acyl-carrier protein] <=> trans-2,3-Dehydroacyl-[acyl-carrier protein] + H2O (R10208, EC 4.2.1.59). Catalysed by 3-hydroxyacyl-[acyl-carrier-protein] dehydratase: H04402_03696.
UDP-N-acetylmuramoyl-L-alanine <=> UDP-N-acetylmuramoyl-L-alanyl-D-glutamate. ATP + UDP-N-acetylmuramoyl-L-alanine + D-Glutamate <=> ADP + Orthophosphate + UDP-N-acetylmuramoyl-L-alanyl-D-glutamate (R02783, EC 6.3.2.9). Catalysed by UDP-N-acetylmuramoylalanine--D-glutamate ligase: H04402_03620.
UDP-N-acetylmuramoyl-L-alanyl-gamma-D-glutamyl-L-lysine <=> UDPMurNAc(oyl-L-Ala-D-gamma-Glu-L-Lys-D-Ala-D-Ala). ATP + UDP-N-acetylmuramoyl-L-alanyl-gamma-D-glutamyl-L-lysine + D-Alanyl-D-alanine <=> ADP + Orthophosphate + UDPMurNAc(oyl-L-Ala-D-gamma-Glu-L-Lys-D-Ala-D-Ala) (R04573, EC 6.3.2.10). Catalysed by UDP-N-acetylmuramoyl-tripeptide--D-alanyl-D-alanine ligase: H04402_01528.
UDPMurNAc(oyl-L-Ala-D-gamma-Glu-L-Lys-D-Ala-D-Ala) <=> MurAc(oyl-L-Ala-D-gamma-Glu-L-Lys-D-Ala-D-Ala)-diphospho-undecaprenol. UDPMurNAc(oyl-L-Ala-D-gamma-Glu-L-Lys-D-Ala-D-Ala) + di-trans,poly-cis-Undecaprenyl phosphate <=> UMP + MurAc(oyl-L-Ala-D-gamma-Glu-L-Lys-D-Ala-D-Ala)-diphospho-undecaprenol (R05629, EC 2.7.8.13). Catalysed by phospho-N-acetylmuramoyl-pentapeptide-transferase: H04402_00953, H04402_01529.
MurAc(oyl-L-Ala-D-gamma-Glu-L-Lys-D-Ala-D-Ala)-diphospho-undecaprenol <=> Undecaprenyl-diphospho-N-acetylmuramoyl-(N-acetylglucosamine)-L-alanyl-gamma-D-glutamyl-L-lysyl-D-alanyl-D-alanine. MurAc(oyl-L-Ala-D-gamma-Glu-L-Lys-D-Ala-D-Ala)-diphospho-undecaprenol + UDP-N-acetyl-alpha-D-glucosamine <=> Undecaprenyl-diphospho-N-acetylmuramoyl-(N-acetylglucosamine)-L-alanyl-gamma-D-glutamyl-L-lysyl-D-alanyl-D-alanine + UDP (R05662, EC 2.4.1.227). Catalysed by UDP-N-acetylglucosamine--N-acetylmuramyl-(pentapeptide) pyrophosphoryl-undecaprenol N-acetylglucosamine transferase: H04402_02841.
Undecaprenyl-diphospho-N-acetylmuramoyl-(N-acetylglucosamine)-L-alanyl-gamma-D-glutamyl-L-lysyl-D-alanyl-D-alanine <=> Undecaprenyl-diphospho-N-acetylmuramoyl-(N-acetylglucosamine)-L-alanyl-D-isoglutaminyl-L-lysyl-D-alanyl-D-alanine. ATP + Undecaprenyl-diphospho-N-acetylmuramoyl-(N-acetylglucosamine)-L-alanyl-gamma-D-glutamyl-L-lysyl-D-alanyl-D-alanine + Ammonia <=> ADP + Orthophosphate + Undecaprenyl-diphospho-N-acetylmuramoyl-(N-acetylglucosamine)-L-alanyl-D-isoglutaminyl-L-lysyl-D-alanyl-D-alanine (R05030, EC 6.3.5.13). Catalysed by lipid II isoglutaminyl synthase (glutamine-hydrolysing): H04402_00427; lipid II isoglutaminyl synthase (glutamine-hydrolysing): H04402_00428.
XTP <=> Xanthosine 5'-phosphate. XTP + H2O <=> Xanthosine 5'-phosphate + Diphosphate (R02720, EC 3.6.1.66). Catalysed by XTP/dITP diphosphohydrolase: H04402_03347.
5-Hydroxyindoleacetaldehyde <=> Serotonin. Serotonin + H2O + Oxygen <=> 5-Hydroxyindoleacetaldehyde + Ammonia + Hydrogen peroxide (R02908, EC 1.4.3.4). Catalysed by monoamine oxidase: H04402_01267.
Pantetheine <=> Pantetheine 4'-phosphate. ATP + Pantetheine <=> ADP + Pantetheine 4'-phosphate (R02971, EC 2.7.1.33). Catalysed by type III pantothenate kinase: H04402_03625.
3-Mercaptolactate <=> Mercaptopyruvate. 3-Mercaptolactate + NAD+ <=> Mercaptopyruvate + NADH + H+ (R03104, EC 1.1.1.27). Catalysed by L-lactate dehydrogenase: H04402_01586.
UDP-N-acetylmuramoyl-L-alanine <=> UDP-N-acetylmuramate. ATP + UDP-N-acetylmuramate + L-Alanine <=> ADP + Orthophosphate + UDP-N-acetylmuramoyl-L-alanine (R03193, EC 6.3.2.8). Catalysed by UDP-N-acetylmuramate--alanine ligase: H04402_03650.
4-Trimethylammoniobutanal <=> 4-Trimethylammoniobutanoate. 4-Trimethylammoniobutanal + NAD+ + H2O <=> 4-Trimethylammoniobutanoate + NADH + H+ (R03283, EC 1.2.1.3). Catalysed by aldehyde dehydrogenase (NAD+): H04402_01176.
Pseudouridine <=> Pseudouridine 5'-phosphate. ATP + Pseudouridine <=> ADP + Pseudouridine 5'-phosphate (R03315, EC 2.7.1.83). Catalysed by pseudouridine kinase: H04402_01237.
(R)-3-(4-Hydroxyphenyl)lactate <=> 3-(4-Hydroxyphenyl)pyruvate. (R)-3-(4-Hydroxyphenyl)lactate + NAD+ <=> 3-(4-Hydroxyphenyl)pyruvate + NADH + H+ (R03337, EC 1.1.1.110). Catalysed by aromatic 2-oxoacid reductase: H04402_03369.
3'-AMP <=> Adenosine. 3'-AMP + H2O <=> Adenosine + Orthophosphate (R01562, EC 3.1.3.6). Catalysed by 5'/3'-nucleotidase: H04402_00222.
3'-UMP <=> Uridine. 3'-UMP + H2O <=> Uridine + Orthophosphate (R01877, EC 3.1.3.6). Catalysed by 5'/3'-nucleotidase: H04402_00222.
Butanal <=> 1-Butanol. Butanal + NADH + H+ <=> 1-Butanol + NAD+ (R03544, EC 1.1.1.-). Catalysed by butanol dehydrogenase: H04402_01476.
Butanal <=> 1-Butanol. Butanal + NADPH + H+ <=> 1-Butanol + NADP+ (R03545, EC 1.1.1.-). Catalysed by butanol dehydrogenase: H04402_01476.
Carbamate <=> Carbamoyl phosphate. ATP + Carbamate <=> ADP + Carbamoyl phosphate (R01395, EC 2.7.2.2). Catalysed by carbamate kinase: H04402_02684.
D-Allose 6-phosphate <=> D-Allulose 6-phosphate (R09030, EC 5.3.1.6). Catalysed by ribose 5-phosphate isomerase B: H04402_00135.
Hydrogen selenide <=> Selenophosphoric acid. ATP + Hydrogen selenide + H2O <=> AMP + Selenophosphoric acid + Orthophosphate (R03595, EC 2.7.9.3). Catalysed by selenide, water dikinase: H04402_03071.
Selenophosphoric acid <=> L-Selenocysteinyl-tRNA(Sec). L-Seryl-tRNA(Sec) + Selenophosphoric acid <=> L-Selenocysteinyl-tRNA(Sec) + Orthophosphate (R08219, EC 2.9.1.1). Catalysed by L-seryl-tRNA(Ser) seleniumtransferase: H04402_03070.
Aminoacetone <=> Methylglyoxal. Aminoacetone + H2O + Oxygen <=> Methylglyoxal + Ammonia + Hydrogen peroxide (R02529, EC 1.4.3.4). Catalysed by monoamine oxidase: H04402_01267.
Glutaminyl-tRNA <=> L-Glutamyl-tRNA(Gln). Glutaminyl-tRNA + L-Glutamate + Orthophosphate + ADP <=> L-Glutamyl-tRNA(Gln) + L-Glutamine + ATP + H2O (R03905, EC 6.3.5.7). Catalysed by aspartyl-tRNA(Asn)/glutamyl-tRNA(Gln) amidotransferase subunit A: H04402_03352; aspartyl-tRNA(Asn)/glutamyl-tRNA(Gln) amidotransferase subunit B: H04402_03351; aspartyl-tRNA(Asn)/glutamyl-tRNA(Gln) amidotransferase subunit C: H04402_03353.
L-Glutamyl-tRNA(Gln) <=> L-Glutamate. ATP + L-Glutamate + tRNA(Gln) <=> AMP + Diphosphate + L-Glutamyl-tRNA(Gln) (R03651, EC 6.1.1.24). Catalysed by nondiscriminating glutamyl-tRNA synthetase: H04402_01171.
3'-CMP <=> Cytidine. 3'-CMP + H2O <=> Cytidine + Orthophosphate (R02370, EC 3.1.3.6). Catalysed by 5'/3'-nucleotidase: H04402_00222.
2-Aminoethylphosphonate <=> Phosphonoacetaldehyde. 2-Aminoethylphosphonate + Pyruvate <=> Phosphonoacetaldehyde + L-Alanine (R04152, EC 2.6.1.37). Catalysed by 2-aminoethylphosphonate-pyruvate transaminase: H04402_02798.
2-Methylbut-2-enoyl-CoA <=> (S)-2-Methylbutanoyl-CoA. (S)-2-Methylbutanoyl-CoA + Acceptor <=> 2-Methylbut-2-enoyl-CoA + Reduced acceptor (R03172, EC 1.3.8.1). Catalysed by butyryl-CoA dehydrogenase: H04402_03287.
O-1-Alk-1-enyl-2-acyl-sn-glycero-3-phosphoethanolamine <=> 1-Alkenyl-2-acylglycerol. O-1-Alk-1-enyl-2-acyl-sn-glycero-3-phosphoethanolamine + H2O <=> 1-Alkenyl-2-acylglycerol + Ethanolamine phosphate (R07381, EC 3.1.4.3). Catalysed by phospholipase C: H04402_02727.
Phenylpropanoate <=> trans-Cinnamate. Phenylpropanoate + NAD+ <=> trans-Cinnamate + NADH + H+ (R02252, EC 1.3.1.31). Catalysed by 2-enoate reductase: H04402_02175.
5-Hydroxyindoleacetaldehyde <=> 5-Hydroxyindoleacetate. 5-Hydroxyindoleacetaldehyde + NAD+ + H2O <=> 5-Hydroxyindoleacetate + H+ + NADH (R04903, EC 1.2.1.3). Catalysed by aldehyde dehydrogenase (NAD+): H04402_01176.
5-Hydroxykynurenamine <=> 4,6-Dihydroxyquinoline. 5-Hydroxykynurenamine + H2O + Oxygen <=> 4,6-Dihydroxyquinoline + Ammonia + Hydrogen peroxide + H2O (R04908, EC 1.4.3.4). Catalysed by monoamine oxidase: H04402_01267.
L-Selenocystathionine <=> Selenohomocysteine. L-Selenocystathionine + H2O <=> Selenohomocysteine + Ammonia + Pyruvate (R04941, EC 4.4.1.13). Catalysed by cysteine-S-conjugate beta-lyase: H04402_00794; cysteine-S-conjugate beta-lyase: H04402_01469, H04402_01987.
Selenohomocysteine <=> L-Selenomethionine. Selenohomocysteine + 5-Methyltetrahydropteroyltri-L-glutamate <=> L-Selenomethionine + Tetrahydropteroyltri-L-glutamate (R09365, EC 2.1.1.13). Catalysed by 5-methyltetrahydrofolate--homocysteine methyltransferase: H04402_01692.
L-Selenomethionine <=> Methaneselenol. L-Selenomethionine + H2O <=> Methaneselenol + Ammonia + 2-Oxobutanoate (R04770, EC 4.4.1.11). Catalysed by methionine-gamma-lyase: H04402_00020.
L-Selenomethionine <=> Selenomethionyl-tRNA(Met). ATP + L-Selenomethionine + tRNA(Met) <=> AMP + Diphosphate + Selenomethionyl-tRNA(Met) (R04773, EC 6.1.1.10). Catalysed by methionyl-tRNA synthetase: H04402_00068.
Guanosine 3'-phosphate <=> Guanosine. Guanosine 3'-phosphate + H2O <=> Guanosine + Orthophosphate (R02148, EC 3.1.3.6). Catalysed by 5'/3'-nucleotidase: H04402_00222.
trans-3-Chloroacrylic acid <=> trans-3-Chloroallyl aldehyde. trans-3-Chloroallyl aldehyde + H2O <=> trans-3-Chloroacrylic acid + 2 H+ (R05237, EC 1.2.1.3). Catalysed by aldehyde dehydrogenase (NAD+): H04402_01176.
trans-3-Chloroallyl aldehyde <=> trans-3-Chloro-2-propene-1-ol. trans-3-Chloro-2-propene-1-ol + NAD+ <=> trans-3-Chloroallyl aldehyde + NADH + H+ (R05233, EC 1.1.1.1). Catalysed by acetaldehyde dehydrogenase / alcohol dehydrogenase: H04402_00353.
cis-3-Chloroacrylic acid <=> cis-3-Chloroallyl aldehyde. cis-3-Chloroallyl aldehyde + H2O <=> cis-3-Chloroacrylic acid + 2 H+ (R05238, EC 1.2.1.3). Catalysed by aldehyde dehydrogenase (NAD+): H04402_01176.
cis-3-Chloroallyl aldehyde <=> cis-3-Chloro-2-propene-1-ol. cis-3-Chloro-2-propene-1-ol + NAD+ <=> cis-3-Chloroallyl aldehyde + NADH + H+ (R05234, EC 1.1.1.1). Catalysed by acetaldehyde dehydrogenase / alcohol dehydrogenase: H04402_00353.
Chloroacetic acid <=> Chloroacetaldehyde. Chloroacetaldehyde + NAD+ + H2O <=> Chloroacetic acid + NADH + H+ (R05286, EC 1.2.1.3). Catalysed by aldehyde dehydrogenase (NAD+): H04402_01176.
Chloroacetic acid <=> Glycolate. Chloroacetic acid + H2O <=> Glycolate + Hydrochloric acid (R05287, EC 3.8.1.2). Catalysed by 2-haloacid dehalogenase: H04402_01098.
Cobalt-precorrin 3 <=> Cobalt-precorrin 4. Cobalt-precorrin 3 + S-Adenosyl-L-methionine <=> Cobalt-precorrin 4 + S-Adenosyl-L-homocysteine (R05809, EC 2.1.1.131). Catalysed by precorrin-3B C17-methyltransferase / cobalt-factor III methyltransferase: H04402_01017.
D-Sorbitol <=> Sorbitol 6-phosphate. Protein N(pi)-phospho-L-histidine + D-Sorbitol <=> Protein histidine + Sorbitol 6-phosphate (R05820, EC 2.7.1.198). Catalysed by glucitol/sorbitol PTS system EIIA component: H04402_03515; glucitol/sorbitol PTS system EIIB component: H04402_03516; glucitol/sorbitol PTS system EIIC component: H04402_03517.
Sorbitol 6-phosphate <=> D-Fructose 6-phosphate. Sorbitol 6-phosphate + NAD+ <=> D-Fructose 6-phosphate + NADH + H+ (R07133, EC 1.1.1.140). Catalysed by sorbitol-6-phosphate 2-dehydrogenase: H04402_03514.
L-Allothreonine <=> Glycine. L-Allothreonine <=> Glycine + Acetaldehyde (R06171, EC 4.1.2.48). Catalysed by threonine aldolase: H04402_02247.
(R)-Lipoate <=> Lipoyl-AMP. ATP + (R)-Lipoate <=> Diphosphate + Lipoyl-AMP (R07770, EC 6.3.1.20). Catalysed by lipoate---protein ligase: H04402_00776, H04402_01707.
Maltose 6'-phosphate <=> Maltose. Maltose 6'-phosphate + H2O <=> Maltose + Orthophosphate (R10486, EC 3.1.3.90). Catalysed by maltose 6'-phosphate phosphatase: H04402_01676.
Propane-1,2-diol <=> Hydroxyacetone. Propane-1,2-diol + NAD+ <=> Hydroxyacetone + NADH + H+ (R10717, EC 1.1.1.6). Catalysed by glycerol dehydrogenase: H04402_01047, H04402_02025.
(S)-2-Aminobutanoate <=> 2-Oxobutanoate. (S)-2-Aminobutanoate + 2-Oxoglutarate <=> 2-Oxobutanoate + L-Glutamate (R10991, EC 2.6.1.42). Catalysed by branched-chain amino acid aminotransferase: H04402_02836.
(R)-Lipoate <=> Enzyme N6-(lipoyl)lysine. ATP + (R)-Lipoate + [Lipoyl-carrier protein]-L-lysine <=> Protein N6-(lipoyl)lysine + AMP + Diphosphate (R11143, EC 6.3.1.20). Catalysed by lipoate---protein ligase: H04402_00776, H04402_01707.
Acyl-[acyl-carrier protein] <=> Acyl phosphate. Acyl-[acyl-carrier protein] + Orthophosphate <=> Acyl phosphate + Acyl-carrier protein (R12240, EC 2.3.1.274). Catalysed by phosphate acyltransferase: H04402_02483.
(R)-(Indol-3-yl)lactate <=> Indolepyruvate. (R)-(Indol-3-yl)lactate + NAD+ <=> Indolepyruvate + NADH + H+ (R12256, EC 1.1.1.110). Catalysed by aromatic 2-oxoacid reductase: H04402_03369.
(R)-Lipoate <=> Lipoylprotein. ATP + (R)-Lipoate + Glycine cleavage system H <=> Lipoylprotein + AMP + Diphosphate (R12433, EC 6.3.1.20). Catalysed by lipoate---protein ligase: H04402_00776, H04402_01707.
Dihydrolipoate <=> Dihydrolipoyl-AMP. ATP + Dihydrolipoate <=> Dihydrolipoyl-AMP + Diphosphate (R12434). Catalysed by lipoate---protein ligase: H04402_00776, H04402_01707.
Acyl-[acyl-carrier protein] + Malonyl-[acyl-carrier protein] <=> 3-Oxoacyl-[acyl-carrier protein] + CO2 + Acyl-carrier protein (R02768, EC 2.3.1.179). Catalysed by 3-oxoacyl-[acyl-carrier-protein] synthase II: H04402_03698.

[Other genes on the map]
H04402_02724: V-type ATP synthase subunit G [K02107]
H04402_00141: ATP synthase A chain [K02108]
H04402_00143: ATP synthase B chain [K02109]
H04402_00142: ATP synthase C chain [K02110]
H04402_00145: ATP synthase alpha chain [K02111; EC 7.1.2.2, 7.2.2.1]
H04402_00147: ATP synthase beta chain [K02112; EC 7.1.2.2, 7.2.2.1]
H04402_00144: ATP synthase delta chain [K02113]
H04402_00148: ATP synthase epsilon chain [K02114]
H04402_00146: ATP synthase gamma chain [K02115]
H04402_02718: V-type ATP synthase subunit A [K02117; EC 7.1.2.2, 7.2.2.1]
H04402_02717: V-type ATP synthase subunit B [K02118]
H04402_02720: V-type ATP synthase subunit C [K02119]
H04402_02716: V-type ATP synthase subunit D [K02120]
H04402_02721: V-type ATP synthase subunit E [K02121]
H04402_02719: V-type ATP synthase subunit F [K02122]
H04402_02723: V-type ATP synthase subunit I [K02123]
H04402_02722: V-type ATP synthase subunit K [K02124]
H04402_02913: glucosamine-6-phosphate deaminase [K02564; EC 3.5.99.6]
H04402_03482: cell division protein FtsI [Peptidoglycan synthetase] [K05364]
H04402_03155: multimodular transpeptidase-transglycosylase [K05366; EC 2.4.99.28, 3.4.16.4]
H04402_03093: penicillin-binding protein 2 (PBP-2) [K05515; EC 3.4.16.4]
H04402_01848: penicillin-binding protein DacC [K07258; EC 3.4.16.4]
H04402_01855: D-alanyl-D-alanine carboxypeptidase [K07258; EC 3.4.16.4]
H04402_03073: D-alanyl-D-alanine carboxypeptidase [K07258; EC 3.4.16.4]
H04402_00676: D-alanyl-D-alanine carboxypeptidase [K07260; EC 3.4.17.14]
H04402_01062: D-alanyl-D-alanine carboxypeptidase [K07260; EC 3.4.17.14]
H04402_01109: D-alanyl-D-alanine carboxypeptidase [K07260; EC 3.4.17.14]
H04402_01526: stage V sporulation protein D (Sporulation-specific penicillin-binding protein) [K08384]
H04402_02498: beta-hydroxylase, bleomycin/phleomycin binding protein, ankyrin homologue, bleomycin and transport protein [K28013; EC 4.3.1.12]
H04402_02499: beta-hydroxylase, bleomycin/phleomycin binding protein, ankyrin homologue, bleomycin and transport protein [K28013; EC 4.3.1.12]
H04402_03278: beta-hydroxylase, bleomycin/phleomycin binding protein, ankyrin homologue, bleomycin and transport protein [K28013; EC 4.3.1.12]
H04402_03279: beta-hydroxylase, bleomycin/phleomycin binding protein, ankyrin homologue, bleomycin and transport protein [K28013; EC 4.3.1.12]

Name of this pathway: Metabolic pathways - Clostridium botulinum H04402 065
KEGG pathway cbj01100

[Modules complete in this genome]
Cysteine biosynthesis, serine => cysteine (M00021)
Pyrimidine degradation, uracil => beta-alanine, thymine => 3-aminoisobutanoate (M00046)
GABA biosynthesis, eukaryotes, putrescine => GABA (M00135)
C1-unit interconversion, prokaryotes (M00140)
Citrate cycle, first carbon oxidation, oxaloacetate => 2-oxoglutarate (M00010)
Glycolysis, core module involving three-carbon compounds (M00002)
PRPP biosynthesis, ribose-5P => PRPP (M00005)
Glycolysis (Embden-Meyerhof pathway), glucose => pyruvate (M00001)
NAD biosynthesis, aspartate => quinolinate => NAD (M00115)
Pantothenate biosynthesis, valine/L-aspartate => pantothenate (M00119)
Pentose phosphate pathway, non-oxidative phase, fructose-6P => ribose-5P (M00007)
Threonine biosynthesis, aspartate => homoserine => threonine (M00018)
Coenzyme A biosynthesis, pantothenate => CoA (M00120)
UDP-Glc biosynthesis, Glc => UDP-Glc (M00549)
Glycine cleavage system (M00621)
F-type ATPase, prokaryotes and chloroplasts (M00157)
V/A-type ATPase, prokaryotes (M00159)
Phosphate acetyltransferase-acetate kinase pathway, acetyl-CoA => acetate (M00579)
Fatty acid biosynthesis, initiation (M00082)
Fatty acid biosynthesis, elongation (M00083)
Pyruvate oxidation, pyruvate => acetyl-CoA (M00307)
Phosphatidylethanolamine (PE) biosynthesis, PA => PS => PE (M00093)
Arginine biosynthesis, ornithine => arginine (M00844)
Guanine ribonucleotide degradation, GMP => Urate (M00959)
UDP-GlcNAc biosynthesis, prokaryotes, Fru-6P => UDP-GlcNAc (M00909)
Adenine ribonucleotide degradation, AMP => Urate (M00958)
Thiamine salvage pathway, HMP/HET => TMP (M00899)
UDP-MurNAc biosynthesis, Fru-6P => UDP-MurNAc (M00995)
UDP-Galf biosynthesis, UDP-Glc => UDP-Galf (M01004)

[Related pathways]
Glycolysis / Gluconeogenesis; Citrate cycle (TCA cycle); Pentose phosphate pathway; Pentose and glucuronate interconversions; Fructose and mannose metabolism; Galactose metabolism; Ascorbate and aldarate metabolism; Fatty acid biosynthesis; Fatty acid degradation; Secondary bile acid biosynthesis; Ubiquinone and other terpenoid-quinone biosynthesis; Oxidative phosphorylation; Arginine biosynthesis; Purine metabolism; Pyrimidine metabolism; Alanine, aspartate and glutamate metabolism; Glycine, serine and threonine metabolism; Monobactam biosynthesis; Cysteine and methionine metabolism; Valine, leucine and isoleucine degradation; Valine, leucine and isoleucine biosynthesis; Lysine biosynthesis; Lysine degradation; Arginine and proline metabolism; Histidine metabolism; Tyrosine metabolism; Phenylalanine metabolism; Benzoate degradation; Tryptophan metabolism; Phenylalanine, tyrosine and tryptophan biosynthesis; Novobiocin biosynthesis; beta-Alanine metabolism; Taurine and hypotaurine metabolism; Phosphonate and phosphinate metabolism; Selenocompound metabolism; Cyanoamino acid metabolism; D-Amino acid metabolism; Glutathione metabolism; Starch and sucrose metabolism; Amino sugar and nucleotide sugar metabolism; Streptomycin biosynthesis; Polyketide sugar unit biosynthesis; Acarbose and validamycin biosynthesis; O-Antigen nucleotide sugar biosynthesis; O-Antigen repeat unit biosynthesis; Exopolysaccharide biosynthesis; Peptidoglycan biosynthesis; Teichoic acid biosynthesis; Glycerolipid metabolism; Inositol phosphate metabolism; Glycerophospholipid metabolism; Sphingolipid metabolism; Pyruvate metabolism; Chloroalkane and chloroalkene degradation; Naphthalene degradation; Glyoxylate and dicarboxylate metabolism; Nitrotoluene degradation; Propanoate metabolism; Butanoate metabolism; One carbon pool by folate; Methane metabolism; Carbon fixation by Calvin cycle; Other carbon fixation pathways; Thiamine metabolism; Riboflavin metabolism; Vitamin B6 metabolism; Nicotinate and nicotinamide metabolism; Pantothenate and CoA biosynthesis; Biotin metabolism; Lipoic acid metabolism; Folate biosynthesis; Porphyrin metabolism; Terpenoid backbone biosynthesis; Nitrogen metabolism; Sulfur metabolism; Biosynthesis of various antibiotics
